One subsystem of AGORA2 Streptococcus mutans OMZ175, a genome-scale metabolic model of Streptococcus mutans OMZ175, version 2.01: 4 reactions and 7 genes.

reaction | equation | compartment | EC | gene rule | PMID
Adenine Phosphoribosyltransferase | Adenine + 5-Phospho-alpha-D-ribose 1-diphosphate -> AMP + Diphosphate | cytosol | 2.4.2.7, 2.4.2.8 | SMU109_RS04820 or I6L88_RS02370 [WP_002263078.1] | -
Guanine Phosphoribosyltransferase | Guanine + 5-Phospho-alpha-D-ribose 1-diphosphate -> GMP + Diphosphate | cytosol | 2.4.2.22, 2.4.2.7, 2.4.2.8 | hpt [WP_002262637.1] or SMU109_RS09215 | -
Hypoxanthine Phosphoribosyltransferase (Hypoxanthine) | Hypoxanthine + 5-Phospho-alpha-D-ribose 1-diphosphate -> IMP + Diphosphate | cytosol | 2.4.2.8 | hpt [WP_002262637.1] or SMU109_RS09215 | -
uracil phosphoribosyltransferase | 5-Phospho-alpha-D-ribose 1-diphosphate + uracil -> Diphosphate + UMP | cytosol | 2.4.2.9 | (SMU109_RS06065 or WP_002266834.1 or SMU109_RS07310) and SMU109_RS06065 | -

Genes: SMU109_RS04820, I6L88_RS02370, hpt, SMU109_RS09215, SMU109_RS06065, WP_002266834.1, SMU109_RS07310

Subsystem: Nucleotide salvage pathway